CYTOCHROME METABOLISM in an organism or community that the file does not name
Subsystem of reduced_model_S24 (LewisLabUCSD/iCHO3K), a genome-scale metabolic model of an organism or community that the file does not name. It holds 7 reactions and 14 genes.

1. Fatty acid omega-hydroxylase
   H+ + o2 + NADPH + dodecanoate (n-c12:0) => h2o + NADP+ + omega hydroxy dodecanoate (n-c12:0)  (cytosol)
   Genes: (LOC100767149 or LOC100767921 or LOC100768211 or LOC100768783 or LOC100769255 or LOC100755384 or LOC100773614 or LOC100750743) and Por

2. Fatty acid omega-hydroxylase
   H+ + o2 + NADPH + tetradecanoate (n-c14:0) => h2o + NADP+ + omega hydroxy tetradecanoate (n-c14:0)  (cytosol)
   Genes: LOC100767149 or LOC100767921 or LOC100768211 or LOC100768783 or LOC100750743

3. Fatty acid omega-hydroxylase, EC 1.14.13.
   H+ + o2 + NADPH + hexadecanoate (n-c16:0) => h2o + NADP+ + omega hydroxy hexadecanoate (n-c16:0)  (cytosol)
   Genes: LOC100767149 or LOC100767921 or LOC100768211 or LOC100768783 or LOC100750743

4. cytochrome P450 2A6
   H+ + o2 + NADPH + coumarin; 2h-1-benzopyran-2-one => h2o + NADP+ + umbelliferone; 7-hydroxy-2h-1-benzopyran-2-one  (cytosol)
   Genes: Cyp2a17 or LOC100772358

5. cytochrome P450 2C9
   H+ + o2 + NADPH + tolbutamide c => h2o + NADP+ + 4mtolbutamide c  (cytosol)
   Genes: LOC100754177

6. cytochrome P450 2F1
   H+ + o2 + NADPH + naphthalene => h2o + NADP+ + naphthalene epoxide  (cytosol)
   Genes: LOC100771787

7. cytochrome p450 4F12/4F2
   o2 + H+ + NADPH + ebastine c => h2o + NADP+ + hydroxylated ebastine  (endoplasmic reticulum)
   Genes: LOC100766524

Genes: LOC100767149, LOC100767921, LOC100768211, LOC100768783, LOC100769255, LOC100755384, LOC100773614, LOC100750743, Por, Cyp2a17, LOC100772358, LOC100754177, LOC100771787, LOC100766524